AGORA2 Escherichia coli P0298942 6: Transport, periplasmatic (part 4 of 5)
Organism: Escherichia coli P0298942 6
1146 reactions.

687. beta-glucuronidase reaction product export Isosorbide 5-Mononitrate, periplasmatic
   Isosorbide 5-Mononitrate [cytosol] → Isosorbide 5-Mononitrate [periplasm]

688. Isosorbide 5-Mononitrate  diffusion extracellular to periplasm
   Isosorbide 5-Mononitrate [extracellular space] ⇌ Isosorbide 5-Mononitrate [periplasm]

689. Ketoprofen Glucuronide diffusion extracellular to periplasm
   Ketoprofen Glucuronide [extracellular space] ⇌ Ketoprofen Glucuronide [periplasm]

690. Glucuronate transport in via proton symport Ketoprofen Glucuronide, periplasmatic
   H+ [periplasm] + Ketoprofen Glucuronide [periplasm] → H+ [cytosol] + Ketoprofen Glucuronide [cytosol]

691. beta-glucuronidase reaction product export Ketoprofen (2-(3-Benzoylphenyl)Propionic Acid), periplasmatic
   Ketoprofen (2-(3-Benzoylphenyl)Propionic Acid) [cytosol] → Ketoprofen (2-(3-Benzoylphenyl)Propionic Acid) [periplasm]

692. Ketoprofen (2-(3-Benzoylphenyl)Propionic Acid) diffusion extracellular to periplasm
   Ketoprofen (2-(3-Benzoylphenyl)Propionic Acid) [extracellular space] ⇌ Ketoprofen (2-(3-Benzoylphenyl)Propionic Acid) [periplasm]

693. potassium diffusion extracellular to periplasm
   potassium [extracellular space] ⇌ potassium [periplasm]

694. potassium transport via uniport reversible (facilitated diffusion), periplasmatic
   potassium [periplasm] ⇌ potassium [cytosol]

695. potassium proton antiporter irreversible, periplasmatic
   H+ [periplasm] + potassium [cytosol] → H+ [cytosol] + potassium [periplasm]

696. Lactulose diffusion extracellular to periplasm
   Lactulose [extracellular space] ⇌ Lactulose [periplasm]

697. Lactulose transport via proton symport, periplasmatic
   H+ [periplasm] + Lactulose [periplasm] ⇌ H+ [cytosol] + Lactulose [cytosol]

698. D-lactate diffusion extracellular to periplasm
   D-lactate [extracellular space] ⇌ D-lactate [periplasm]

699. D-Lactate Transport via Proton Symport, periplasmatic
   H+ [periplasm] + D-lactate [periplasm] ⇌ H+ [cytosol] + D-lactate [cytosol]

700. L-lactate diffusion extracellular to periplasm
   L-lactate [extracellular space] ⇌ L-lactate [periplasm]

701. L-Lactate Reversible Transport via Proton Symport, periplasmatic
   H+ [periplasm] + L-lactate [periplasm] ⇌ H+ [cytosol] + L-lactate [cytosol]

702. Lactose diffusion extracellular to periplasm
   Lactose [extracellular space] ⇌ Lactose [periplasm]

703. lactose transport via ABC system (import), periplasmatic
   ATP [cytosol] + H2O [cytosol] + Lactose [periplasm] → ADP [cytosol] + H+ [cytosol] + Lactose [cytosol] + phosphate [cytosol]

704. Lactose transport via proton symport, periplasmatic
   H+ [periplasm] + Lactose [periplasm] ⇌ H+ [cytosol] + Lactose [cytosol]

705. L-cysteate(1-) diffusion extracellular to periplasm
   L-cysteate(1-) [extracellular space] ⇌ L-cysteate(1-) [periplasm]

706. L-cysteate transport via ABC system, periplasmatic
   L-cysteate(1-) [periplasm] + ATP [cytosol] + H2O [cytosol] → L-cysteate(1-) [cytosol] + ADP [cytosol] + H+ [cytosol] + phosphate [cytosol]

707. L-leucine diffusion extracellular to periplasm
   L-leucine [extracellular space] ⇌ L-leucine [periplasm]

708. L-leucine transport via ABC system, periplasmatic
   ATP [cytosol] + H2O [cytosol] + L-leucine [periplasm] → ADP [cytosol] + H+ [cytosol] + L-leucine [cytosol] + phosphate [cytosol]

709. L-leucine reversible transport via proton symport, periplasmatic
   H+ [periplasm] + L-leucine [periplasm] ⇌ H+ [cytosol] + L-leucine [cytosol]

710. Transport of L-Leucine via Sodium Symport, periplasmatic
   L-leucine [periplasm] + Sodium [periplasm] → L-leucine [cytosol] + Sodium [cytosol]

711. beta-glucuronidase reaction product export Losartan-E3174/ losartan-M6, periplasmatic
   Losartan-E3174/ losartan-M6 [cytosol] → Losartan-E3174/ losartan-M6 [periplasm]

712. Losartan-E3174/ losartan-M6 diffusion extracellular to periplasm
   Losartan-E3174/ losartan-M6 [extracellular space] ⇌ Losartan-E3174/ losartan-M6 [periplasm]

713. Losartan-N1-glucuronide diffusion extracellular to periplasm
   Losartan-N1-glucuronide [extracellular space] ⇌ Losartan-N1-glucuronide [periplasm]

714. Glucuronate transport in via proton symport Losartan-N1-glucuronide, periplasmatic
   H+ [periplasm] + Losartan-N1-glucuronide [periplasm] → H+ [cytosol] + Losartan-N1-glucuronide [cytosol]

715. Losartan-M4 (glucuronide derivative) diffusion extracellular to periplasm
   Losartan-M4 (glucuronide derivative) [extracellular space] ⇌ Losartan-M4 (glucuronide derivative) [periplasm]

716. Glucuronate transport in via proton symport Losartan-M4 (glucuronide derivative), periplasmatic
   H+ [periplasm] + Losartan-M4 (glucuronide derivative) [periplasm] → H+ [cytosol] + Losartan-M4 (glucuronide derivative) [cytosol]

717. Losartan-N2-glucuronide / Losartan-M7 diffusion extracellular to periplasm
   Losartan-N2-glucuronide / Losartan-M7 [extracellular space] ⇌ Losartan-N2-glucuronide / Losartan-M7 [periplasm]

718. Glucuronate transport in via proton symport Losartan-N2-glucuronide / Losartan-M7, periplasmatic
   H+ [periplasm] + Losartan-N2-glucuronide / Losartan-M7 [periplasm] → H+ [cytosol] + Losartan-N2-glucuronide / Losartan-M7 [cytosol]

719. beta-glucuronidase reaction product export Losartan, periplasmatic
   Losartan [cytosol] → Losartan [periplasm]

720. Losartan diffusion extracellular to periplasm
   Losartan [extracellular space] ⇌ Losartan [periplasm]

721. Maltohexaose diffusion extracellular to periplasm
   Maltohexaose [extracellular space] ⇌ Maltohexaose [periplasm]

722. maltohexaose transport via ABC system, periplasmatic
   ATP [cytosol] + H2O [cytosol] + Maltohexaose [periplasm] → ADP [cytosol] + H+ [cytosol] + Maltohexaose [cytosol] + phosphate [cytosol]

723. maltotriose diffusion extracellular to periplasm
   maltotriose [extracellular space] ⇌ maltotriose [periplasm]

724. Maltotriose transport via ABC system, periplasmatic, EC 3.6.3
   ATP [cytosol] + H2O [cytosol] + maltotriose [periplasm] → ADP [cytosol] + H+ [cytosol] + maltotriose [cytosol] + phosphate [cytosol]

725. Maltose diffusion extracellular to periplasm
   Maltose [extracellular space] ⇌ Maltose [periplasm]

726. maltose transport via ABC system, periplasmatic, EC 3.6.3.19
   ATP [cytosol] + H2O [cytosol] + Maltose [periplasm] → ADP [cytosol] + H+ [cytosol] + Maltose [cytosol] + phosphate [cytosol]

727. maltose transport via PEP:Pyr PTS, periplasmatic
   Maltose [periplasm] + Phosphoenolpyruvate [cytosol] → Maltose 6-phosphate [cytosol] + Pyruvate [cytosol]

728. (S)-malate(2-) diffusion extracellular to periplasm
   L-malate [extracellular space] ⇌ L-malate [periplasm]

729. Malate transport via proton symport (2 H), periplasmatic
   2 H+ [periplasm] + L-malate [periplasm] → 2 H+ [cytosol] + L-malate [cytosol]

730. D-Mannose 6-phosphate diffusion extracellular to periplasm
   D-Mannose 6-phosphate [extracellular space] ⇌ D-Mannose 6-phosphate [periplasm]

731. Mannose-6-phosphate transport via phosphate antiport, periplasmatic
   D-Mannose 6-phosphate [periplasm] + 2 phosphate [cytosol] → D-Mannose 6-phosphate [cytosol] + 2 phosphate [periplasm]

732. mannotriose (beta-1,4) diffusion extracellular to periplasm
   mannotriose (beta-1,4) [extracellular space] ⇌ mannotriose (beta-1,4) [periplasm]

733. mannotriose transport via ABC transporter, periplasmatic
   ATP [cytosol] + H2O [cytosol] + mannotriose (beta-1,4) [periplasm] → ADP [cytosol] + H+ [cytosol] + mannotriose (beta-1,4) [cytosol] + phosphate [cytosol]

734. D-Mannose diffusion extracellular to periplasm
   D-Mannose [extracellular space] ⇌ D-Mannose [periplasm]

735. mannose transport via ABC transporter, periplasmatic
   ATP [cytosol] + H2O [cytosol] + D-Mannose [periplasm] → ADP [cytosol] + H+ [cytosol] + D-Mannose [cytosol] + phosphate [cytosol]

736. D-mannose transport via PEP:Pyr PTS, periplasmatic
   D-Mannose [periplasm] + Phosphoenolpyruvate [cytosol] → D-Mannose 6-phosphate [cytosol] + Pyruvate [cytosol]

737. Midazolam-Glucuronide diffusion extracellular to periplasm
   Midazolam-Glucuronide [extracellular space] ⇌ Midazolam-Glucuronide [periplasm]

738. Glucuronate transport in via proton symport Midazolam-glucuronide, periplasmatic
   H+ [periplasm] + Midazolam-Glucuronide [periplasm] → H+ [cytosol] + Midazolam-Glucuronide [cytosol]

739. Midazolam Glucuronide diffusion extracellular to periplasm
   Midazolam Glucuronide [extracellular space] ⇌ Midazolam Glucuronide [periplasm]

740. Glucuronate transport in via proton symport Midazolam Glucuronide, periplasmatic
   H+ [periplasm] + Midazolam Glucuronide [periplasm] → H+ [cytosol] + Midazolam Glucuronide [cytosol]

741. beta-glucuronidase reaction product export Midazolam, periplasmatic
   Midazolam [cytosol] → Midazolam [periplasm]

742. Midazolam diffusion extracellular to periplasm
   Midazolam [extracellular space] ⇌ Midazolam [periplasm]

743. Melibiose diffusion extracellular to periplasm
   Melibiose [extracellular space] ⇌ Melibiose [periplasm]

744. Melibiose transport in via symport, reversible, periplasmatic
   H+ [periplasm] + Melibiose [periplasm] ⇌ H+ [cytosol] + Melibiose [cytosol]

745. methanol diffusion extracellular to periplasm
   methanol [extracellular space] ⇌ methanol [periplasm]

746. Methanol Diffusion, periplasmatic
   methanol [periplasm] ⇌ methanol [cytosol]

747. L-methionyl-L-alanine diffusion extracellular to periplasm
   L-methionyl-L-alanine [extracellular space] ⇌ L-methionyl-L-alanine [periplasm]

748. L-methionyl-L-alanine transport via ABC system, periplasmatic
   ATP [cytosol] + H2O [cytosol] + L-methionyl-L-alanine [periplasm] → ADP [cytosol] + H+ [cytosol] + L-methionyl-L-alanine [cytosol] + phosphate [cytosol]

749. L-methionine-R-sulfoxide diffusion extracellular to periplasm
   L-methionine-R-sulfoxide [extracellular space] ⇌ L-methionine-R-sulfoxide [periplasm]

750. L-methionine R-oxide transport via ABC system, periplasmatic
   ATP [cytosol] + H2O [cytosol] + L-methionine-R-sulfoxide [periplasm] → ADP [cytosol] + H+ [cytosol] + L-methionine-R-sulfoxide [cytosol] + phosphate [cytosol]

751. L-Methionine Sulfoxide diffusion extracellular to periplasm
   L-Methionine Sulfoxide [extracellular space] ⇌ L-Methionine Sulfoxide [periplasm]

752. L-methionine S-oxide transport via ABC system, periplasmatic
   ATP [cytosol] + H2O [cytosol] + L-Methionine Sulfoxide [periplasm] → ADP [cytosol] + H+ [cytosol] + L-Methionine Sulfoxide [cytosol] + phosphate [cytosol]

753. D-Methionine diffusion extracellular to periplasm
   D-Methionine [extracellular space] ⇌ D-Methionine [periplasm]

754. D-methionine transport via ABC system, periplasmatic
   ATP [cytosol] + H2O [cytosol] + D-Methionine [periplasm] → ADP [cytosol] + H+ [cytosol] + D-Methionine [cytosol] + phosphate [cytosol]

755. L-methionine diffusion extracellular to periplasm
   L-methionine [extracellular space] ⇌ L-methionine [periplasm]

756. L-methionine transport via ABC system, periplasmatic
   ATP [cytosol] + H2O [cytosol] + L-methionine [periplasm] → ADP [cytosol] + H+ [cytosol] + L-methionine [cytosol] + phosphate [cytosol]

757. magnesium diffusion extracellular to periplasm
   magnesium [extracellular space] ⇌ magnesium [periplasm]

758. magnesium transport via ABC system, periplasmatic
   ATP [cytosol] + H2O [cytosol] + magnesium [periplasm] → ADP [cytosol] + H+ [cytosol] + magnesium [cytosol] + phosphate [cytosol]

759. magnesium transport in/out via permease (no H+), periplasmatic
   magnesium [cytosol] ⇌ magnesium [periplasm]

760. Misonidazole Glucuronide diffusion extracellular to periplasm
   Misonidazole Glucuronide [extracellular space] ⇌ Misonidazole Glucuronide [periplasm]

761. Glucuronate transport in via proton symport Misonidazole Glucuronide, periplasmatic
   H+ [periplasm] + Misonidazole Glucuronide [periplasm] → H+ [cytosol] + Misonidazole Glucuronide [cytosol]

762. beta-glucuronidase reaction product export Misonidazole, periplasmatic
   Misonidazole [cytosol] → Misonidazole [periplasm]

763. Misonidazole diffusion extracellular to periplasm
   Misonidazole [extracellular space] ⇌ Misonidazole [periplasm]

764. Menaquinone Secretion/ Uptake (Menaquinone 8), periplasmatic
   Menaquinone 8 [cytosol] ⇌ Menaquinone 8 [periplasm]

765. Menaquinone 8 diffusion extracellular to periplasm
   Menaquinone 8 [extracellular space] ⇌ Menaquinone 8 [periplasm]

766. Mn2+ diffusion extracellular to periplasm
   Mn2+ [extracellular space] ⇌ Mn2+ [periplasm]

767. manganese transport in via proton symport, periplasmatic
   H+ [periplasm] + Mn2+ [periplasm] → H+ [cytosol] + Mn2+ [cytosol]

768. D-Mannitol diffusion extracellular to periplasm
   D-Mannitol [extracellular space] ⇌ D-Mannitol [periplasm]

769. mannitol transport via PEP:Pyr PTS, periplasmatic
   D-Mannitol [periplasm] + Phosphoenolpyruvate [cytosol] → D-Mannitol 1-phosphate [cytosol] + Pyruvate [cytosol]

770. 3-(n-Morpholino)Propanesulfonic Acid diffusion extracellular to periplasm
   3-(n-Morpholino)Propanesulfonic Acid [extracellular space] ⇌ 3-(n-Morpholino)Propanesulfonic Acid [periplasm]

771. MOPS transport via ABC system, periplasmatic
   ATP [cytosol] + H2O [cytosol] + 3-(n-Morpholino)Propanesulfonic Acid [periplasm] → ADP [cytosol] + H+ [cytosol] + 3-(n-Morpholino)Propanesulfonic Acid [cytosol] + phosphate [cytosol]

772. Menaquinone 7 secretion, periplasmatic
   Menaquinone 7 [cytosol] → Menaquinone 7 [periplasm]

773. Menaquinone 7 diffusion extracellular to periplasm
   Menaquinone 7 [extracellular space] ⇌ Menaquinone 7 [periplasm]

774. Morphine 3-Glucuronide diffusion extracellular to periplasm
   Morphine 3-Glucuronide [extracellular space] ⇌ Morphine 3-Glucuronide [periplasm]

775. Glucuronate transport in via proton symport Morphine 3-Glucuronide, periplasmatic
   H+ [periplasm] + Morphine 3-Glucuronide [periplasm] → H+ [cytosol] + Morphine 3-Glucuronide [cytosol]

776. Morphine 6-Glucuronide diffusion extracellular to periplasm
   Morphine 6-Glucuronide [extracellular space] ⇌ Morphine 6-Glucuronide [periplasm]

777. Glucuronate transport in via proton symport Morphine 6-Glucuronide, periplasmatic
   H+ [periplasm] + Morphine 6-Glucuronide [periplasm] → H+ [cytosol] + Morphine 6-Glucuronide [cytosol]

778. beta-glucuronidase reaction product export Morphine, periplasmatic
   Morphine [cytosol] → Morphine [periplasm]

779. Morphine diffusion extracellular to periplasm
   Morphine [extracellular space] ⇌ Morphine [periplasm]

780. methanesulfonate diffusion extracellular to periplasm
   methanesulfonate [extracellular space] ⇌ methanesulfonate [periplasm]

781. methanesulfonate transport via ABC system (periplasm), periplasmatic
   ATP [cytosol] + H2O [cytosol] + methanesulfonate [periplasm] → ADP [cytosol] + H+ [cytosol] + methanesulfonate [cytosol] + phosphate [cytosol]

782. Transport of Thf, Extracellular , periplasmatic
   5-Methyltetrahydrofolate [cytosol] → 5-Methyltetrahydrofolate [periplasm]

783. Metronidazole Beta-D-Glucuronide diffusion extracellular to periplasm
   Metronidazole Beta-D-Glucuronide [extracellular space] ⇌ Metronidazole Beta-D-Glucuronide [periplasm]

784. Glucuronate transport in via proton symport Metronidazole Beta-D-Glucuronide, periplasmatic
   H+ [periplasm] + Metronidazole Beta-D-Glucuronide [periplasm] → H+ [cytosol] + Metronidazole Beta-D-Glucuronide [cytosol]

785. beta-glucuronidase reaction product export Metronidazole, periplasmatic
   Metronidazole [cytosol] → Metronidazole [periplasm]

786. Metronidazole diffusion extracellular to periplasm
   Metronidazole [extracellular space] ⇌ Metronidazole [periplasm]

787. Sodium diffusion extracellular to periplasm
   Sodium [extracellular space] ⇌ Sodium [periplasm]

788. Nicotinic acid transport by proton symport reversible, periplasmatic
   H+ [cytosol] + Nicotinate [cytosol] ⇌ H+ [periplasm] + Nicotinate [periplasm]

789. Nicotinate diffusion extracellular to periplasm
   Nicotinate [extracellular space] ⇌ Nicotinate [periplasm]

790. Sodium Proton Antiporter (H:Na Is 1:1), periplasmatic
   H+ [periplasm] + Sodium [cytosol] ⇌ H+ [cytosol] + Sodium [periplasm]

791. Nicotinamide transport by proton symport reversible, periplasmatic
   H+ [cytosol] + Nicotinamide [cytosol] ⇌ H+ [periplasm] + Nicotinamide [periplasm]

792. Nicotinamide diffusion extracellular to periplasm
   Nicotinamide [extracellular space] ⇌ Nicotinamide [periplasm]

793. Nitrosochloramphenicol diffusion extracellular to periplasm
   Nitrosochloramphenicol [extracellular space] ⇌ Nitrosochloramphenicol [periplasm]

794. Transport of Ammonium ion, periplasmatic
   Ammonium [periplasm] ⇌ Ammonium [cytosol]

795. Ammonium diffusion extracellular to periplasm
   Ammonium [extracellular space] ⇌ Ammonium [periplasm]

796. NMN diffusion extracellular to periplasm
   NMN [extracellular space] ⇌ NMN [periplasm]

797. NMN permease, periplasmatic
   NMN [periplasm] → NMN [cytosol]

798. Nitrite diffusion extracellular to periplasm
   Nitrite [extracellular space] ⇌ Nitrite [periplasm]

799. nitrite transport in via proton symport, irreversible, periplasmatic
   H+ [periplasm] + Nitrite [periplasm] → H+ [cytosol] + Nitrite [cytosol]

800. nitrate transport in via nitrite antiport, periplasmatic
   Nitrite [cytosol] + Nitrate [periplasm] → Nitrite [periplasm] + Nitrate [cytosol]

801. Nitrate diffusion extracellular to periplasm
   Nitrate [extracellular space] ⇌ Nitrate [periplasm]

802. nitrate transport via ABC system, periplasmatic, EC 3.6.3.26
   ATP [cytosol] + H2O [cytosol] + Nitrate [periplasm] → ADP [cytosol] + H+ [cytosol] + Nitrate [cytosol] + phosphate [cytosol]

803. Nisoldipine (M5) Glucuronide diffusion extracellular to periplasm
   Nisoldipine (M5) Glucuronide [extracellular space] ⇌ Nisoldipine (M5) Glucuronide [periplasm]

804. Glucuronate transport in via proton symport Nisoldipine (M5) Glucuronide, periplasmatic
   H+ [periplasm] + Nisoldipine (M5) Glucuronide [periplasm] → H+ [cytosol] + Nisoldipine (M5) Glucuronide [cytosol]

805. beta-glucuronidase reaction product export Nisoldipine (M5), periplasmatic
   Nisoldipine (M5) [cytosol] → Nisoldipine (M5) [periplasm]

806. Nisoldipine (M5) diffusion extracellular to periplasm
   Nisoldipine (M5) [extracellular space] ⇌ Nisoldipine (M5) [periplasm]

807. Norverapamil Glucuronide diffusion extracellular to periplasm
   Norverapamil Glucuronide [extracellular space] ⇌ Norverapamil Glucuronide [periplasm]

808. Glucuronate transport in via proton symport Norverapamil Glucuronide, periplasmatic
   H+ [periplasm] + Norverapamil Glucuronide [periplasm] → H+ [cytosol] + Norverapamil Glucuronide [cytosol]

809. Norverapamil diffusion extracellular to periplasm
   Norverapamil [extracellular space] ⇌ Norverapamil [periplasm]

810. Nitrazepam, Benzalin, Neozepam diffusion extracellular to periplasm
   Nitrazepam, Benzalin, Neozepam [extracellular space] ⇌ Nitrazepam, Benzalin, Neozepam [periplasm]

811. N-Hydroxylated Phenacetin Glucuronide diffusion extracellular to periplasm
   N-Hydroxylated Phenacetin Glucuronide [extracellular space] ⇌ N-Hydroxylated Phenacetin Glucuronide [periplasm]

812. Glucuronate transport in via proton symport N-Hydroxylated Phenacetin Glucuronide, periplasmatic
   N-Hydroxylated Phenacetin Glucuronide [periplasm] + H+ [periplasm] → N-Hydroxylated Phenacetin Glucuronide [cytosol] + H+ [cytosol]

813. beta-glucuronidase reaction product export N-Hydroxylated Phenacetin, periplasmatic
   N-Hydroxylated Phenacetin [cytosol] → N-Hydroxylated Phenacetin [periplasm]

814. N-Hydroxylated Phenacetin diffusion extracellular to periplasm
   N-Hydroxylated Phenacetin [extracellular space] ⇌ N-Hydroxylated Phenacetin [periplasm]

815. O2 transport in via diffusion, periplasmatic
   O2 [periplasm] → O2 [cytosol]

816. O2 diffusion extracellular to periplasm
   O2 [extracellular space] ⇌ O2 [periplasm]

817. octadecanoate (n-C18:0) diffusion extracellular to periplasm
   octadecanoate (n-C18:0) [extracellular space] ⇌ octadecanoate (n-C18:0) [periplasm]

818. Octadecanoate transport via proton symport, periplasmatic
   H+ [periplasm] + octadecanoate (n-C18:0) [periplasm] → H+ [cytosol] + octadecanoate (n-C18:0) [cytosol]

819. O-Desmethylepigalantamine Glucuronide diffusion extracellular to periplasm
   O-Desmethylepigalantamine Glucuronide [extracellular space] ⇌ O-Desmethylepigalantamine Glucuronide [periplasm]

820. Glucuronate transport in via proton symport O-Desmethylepigalantamine Glucuronide, periplasmatic
   H+ [periplasm] + O-Desmethylepigalantamine Glucuronide [periplasm] → H+ [cytosol] + O-Desmethylepigalantamine Glucuronide [cytosol]

821. beta-glucuronidase reaction product export O-Desmethylepigalantamine, periplasmatic
   O-Desmethylepigalantamine [cytosol] → O-Desmethylepigalantamine [periplasm]

822. O-Desmethylepigalantamine diffusion extracellular to periplasm
   O-Desmethylepigalantamine [extracellular space] ⇌ O-Desmethylepigalantamine [periplasm]

823. O-Desmethylgalantamine Glucuronide diffusion extracellular to periplasm
   O-Desmethylgalantamine Glucuronide [extracellular space] ⇌ O-Desmethylgalantamine Glucuronide [periplasm]

824. Glucuronate transport in via proton symport O-Desmethylgalantamine Glucuronide, periplasmatic
   H+ [periplasm] + O-Desmethylgalantamine Glucuronide [periplasm] → H+ [cytosol] + O-Desmethylgalantamine Glucuronide [cytosol]

825. beta-glucuronidase reaction product export O-Desmethylgalantamine, periplasmatic
   O-Desmethylgalantamine [cytosol] → O-Desmethylgalantamine [periplasm]

826. O-Desmethylgalantamine diffusion extracellular to periplasm
   O-Desmethylgalantamine [extracellular space] ⇌ O-Desmethylgalantamine [periplasm]

827. Etravarine Monohydroxylated Glucuronide (M7) diffusion extracellular to periplasm
   Etravarine Monohydroxylated Glucuronide (M7) [extracellular space] ⇌ Etravarine Monohydroxylated Glucuronide (M7) [periplasm]

828. Glucuronate transport in via proton symport Etravarine Monohydroxylated Glucuronide (M7), periplasmatic
   H+ [periplasm] + Etravarine Monohydroxylated Glucuronide (M7) [periplasm] → H+ [cytosol] + Etravarine Monohydroxylated Glucuronide (M7) [cytosol]

829. beta-glucuronidase reaction product export Etravarine Monohydroxylated (M1  M2  M3), periplasmatic
   Etravarine Monohydroxylated (M1, M2, M3) [cytosol] → Etravarine Monohydroxylated (M1, M2, M3) [periplasm]

830. Etravarine Monohydroxylated (M1, M2, M3) diffusion extracellular to periplasm
   Etravarine Monohydroxylated (M1, M2, M3) [extracellular space] ⇌ Etravarine Monohydroxylated (M1, M2, M3) [periplasm]

831. Phenobarbital O-Glucuronide diffusion extracellular to periplasm
   Phenobarbital O-Glucuronide [extracellular space] ⇌ Phenobarbital O-Glucuronide [periplasm]

832. Glucuronate transport in via proton symport Phenobarbital O-Glucuronide, periplasmatic
   H+ [periplasm] + Phenobarbital O-Glucuronide [periplasm] → H+ [cytosol] + Phenobarbital O-Glucuronide [cytosol]

833. beta-glucuronidase reaction product export P-Hydroxyphenobarbital, periplasmatic
   P-Hydroxyphenobarbital [cytosol] → P-Hydroxyphenobarbital [periplasm]

834. P-Hydroxyphenobarbital diffusion extracellular to periplasm
   P-Hydroxyphenobarbital [extracellular space] ⇌ P-Hydroxyphenobarbital [periplasm]

835. phenylacetate diffusion extracellular to periplasm
   phenylacetate [extracellular space] ⇌ phenylacetate [periplasm]

836. phenylacetate transport in via proton symporter, periplasmatic
   H+ [periplasm] + phenylacetate [periplasm] ⇌ H+ [cytosol] + phenylacetate [cytosol]

837. Lead diffusion extracellular to periplasm
   Lead [extracellular space] ⇌ Lead [periplasm]

838. Lead (Pb+2) ABC transporter, periplasmatic
   ATP [cytosol] + H2O [cytosol] + Lead [cytosol] → ADP [cytosol] + H+ [cytosol] + Lead [periplasm] + phosphate [cytosol]

839. p-Cresol diffusion extracellular to periplasm
   p-Cresol [extracellular space] ⇌ p-Cresol [periplasm]

840. p-cresol transport via proton symport, periplasmatic
   H+ [periplasm] + p-Cresol [periplasm] ⇌ H+ [cytosol] + p-Cresol [cytosol]

841. Protoheme diffusion extracellular to periplasm
   Protoheme [extracellular space] ⇌ Protoheme [periplasm]

842. Heme transport via ABC system, periplasmatic
   ATP [cytosol] + H2O [cytosol] + Protoheme [periplasm] → ADP [cytosol] + H+ [cytosol] + Protoheme [cytosol] + phosphate [cytosol]

843. L-phenylalanine diffusion extracellular to periplasm
   L-phenylalanine [extracellular space] ⇌ L-phenylalanine [periplasm]

844. L-phenylalanine transport via proton symport, periplasmatic
   H+ [periplasm] + L-phenylalanine [periplasm] → H+ [cytosol] + L-phenylalanine [cytosol]

845. Transport of L-Phenylalanine  via Diffusion, periplasmatic
   L-phenylalanine [periplasm] ⇌ L-phenylalanine [cytosol]

846. 3-(3-Hydroxyphenyl)Propionate Glucuronide diffusion extracellular to periplasm
   3-(3-Hydroxyphenyl)Propionate Glucuronide [extracellular space] ⇌ 3-(3-Hydroxyphenyl)Propionate Glucuronide [periplasm]

847. Glucuronate transport in via proton symport 3-(3-Hydroxyphenyl)Propionate Glucuronide, periplasmatic
   H+ [periplasm] + 3-(3-Hydroxyphenyl)Propionate Glucuronide [periplasm] → H+ [cytosol] + 3-(3-Hydroxyphenyl)Propionate Glucuronide [cytosol]

848. beta-glucuronidase reaction product export 3-(3-hydroxyphenyl)propionate, periplasmatic
   p-hydroxyphenylpropionic acid [cytosol] → p-hydroxyphenylpropionic acid [periplasm]

849. p-hydroxyphenylpropionic acid diffusion extracellular to periplasm
   p-hydroxyphenylpropionic acid [extracellular space] ⇌ p-hydroxyphenylpropionic acid [periplasm]

850. Phenacetin Glucuronide diffusion extracellular to periplasm
   Phenacetin Glucuronide [extracellular space] ⇌ Phenacetin Glucuronide [periplasm]

851. Glucuronate transport in via proton symport Phenacetin Glucuronide, periplasmatic
   H+ [periplasm] + Phenacetin Glucuronide [periplasm] → H+ [cytosol] + Phenacetin Glucuronide [cytosol]

852. Pimelate diffusion extracellular to periplasm
   Pimelate [extracellular space] ⇌ Pimelate [periplasm]

853. pimelate transport via diffusion, reversible, periplasmatic
   Pimelate [periplasm] ⇌ Pimelate [cytosol]

854. phosphate transport via ABC system, periplasmatic
   ATP [cytosol] + H2O [cytosol] + phosphate [periplasm] → ADP [cytosol] + H+ [cytosol] + 2 phosphate [cytosol]

855. PIt6b irreversible, periplasmatic
   H+ [periplasm] + phosphate [periplasm] → H+ [cytosol] + phosphate [cytosol]

856. PIt7ir, periplasmatic
   3 Sodium [periplasm] + phosphate [periplasm] → 3 Sodium [cytosol] + phosphate [cytosol]

857. hydrogenphosphate diffusion extracellular to periplasm
   phosphate [extracellular space] ⇌ phosphate [periplasm]

858. (R)-Pantothenate diffusion extracellular to periplasm
   (R)-Pantothenate [extracellular space] ⇌ (R)-Pantothenate [periplasm]

859. Pantothenate sodium symporter, periplasmatic
   Sodium [periplasm] + (R)-Pantothenate [periplasm] → Sodium [cytosol] + (R)-Pantothenate [cytosol]

860. Propionate transport via proton symport reversible, periplasmatic
   H+ [cytosol] + Propionate [cytosol] ⇌ H+ [periplasm] + Propionate [periplasm]

861. propionate diffusion extracellular to periplasm
   Propionate [extracellular space] ⇌ Propionate [periplasm]

862. Diphosphate export via proton symport, periplasmatic
   H+ [cytosol] + Diphosphate [cytosol] → H+ [periplasm] + Diphosphate [periplasm]

863. Diphosphate diffusion extracellular to periplasm
   Diphosphate [extracellular space] ⇌ Diphosphate [periplasm]

864. Phenylpropanoate diffusion extracellular to periplasm
   Phenylpropanoate [extracellular space] ⇌ Phenylpropanoate [periplasm]

865. 3-phenylpropionate transport via proton symport, reversible, periplasmatic
   H+ [periplasm] + Phenylpropanoate [periplasm] ⇌ H+ [cytosol] + Phenylpropanoate [cytosol]

866. Probenecid Acyl Beta-D-Glucuronide diffusion extracellular to periplasm
   Probenecid Acyl Beta-D-Glucuronide [extracellular space] ⇌ Probenecid Acyl Beta-D-Glucuronide [periplasm]

867. Glucuronate transport in via proton symport Probenecid Acyl Beta-D-Glucuronide, periplasmatic
   H+ [periplasm] + Probenecid Acyl Beta-D-Glucuronide [periplasm] → H+ [cytosol] + Probenecid Acyl Beta-D-Glucuronide [cytosol]

868. beta-glucuronidase reaction product export Probenecid, periplasmatic
   Probenecid [cytosol] → Probenecid [periplasm]

869. Probenecid diffusion extracellular to periplasm
   Probenecid [extracellular space] ⇌ Probenecid [periplasm]

870. Prontosil Glucuronide diffusion extracellular to periplasm
   Prontosil Glucuronide [extracellular space] ⇌ Prontosil Glucuronide [periplasm]

871. Glucuronate transport in via proton symport Prontosil Glucuronide, periplasmatic
   H+ [periplasm] + Prontosil Glucuronide [periplasm] → H+ [cytosol] + Prontosil Glucuronide [cytosol]

872. beta-glucuronidase reaction product export Prontosil, periplasmatic
   Prontosil [cytosol] → Prontosil [periplasm]

873. Prontosil diffusion extracellular to periplasm
   Prontosil [extracellular space] ⇌ Prontosil [periplasm]

874. Propranolol Glucuronide diffusion extracellular to periplasm
   Propranolol Glucuronide [extracellular space] ⇌ Propranolol Glucuronide [periplasm]

875. Glucuronate transport in via proton symport Propranolol Glucuronide, periplasmatic
   H+ [periplasm] + Propranolol Glucuronide [periplasm] → H+ [cytosol] + Propranolol Glucuronide [cytosol]

876. beta-glucuronidase reaction product export Propranolol, periplasmatic
   Propranolol [cytosol] → Propranolol [periplasm]

877. Propranolol diffusion extracellular to periplasm
   Propranolol [extracellular space] ⇌ Propranolol [periplasm]

878. L-proline diffusion extracellular to periplasm
   L-proline [extracellular space] ⇌ L-proline [periplasm]

879. Transport of Proline via Pat4, periplasmatic
   L-proline [periplasm] ⇌ L-proline [cytosol]

880. L-proline transport via ABC system, periplasmatic
   ATP [cytosol] + H2O [cytosol] + L-proline [periplasm] → ADP [cytosol] + H+ [cytosol] + phosphate [cytosol] + L-proline [cytosol]

881. L proline transport in via proton symport, periplasmatic
   H+ [periplasm] + L-proline [periplasm] → H+ [cytosol] + L-proline [cytosol]

882. Na+/Proline-L Symporter, periplasmatic
   Sodium [periplasm] + L-proline [periplasm] → Sodium [cytosol] + L-proline [cytosol]

883. Paroxetine Mii Glucuronide diffusion extracellular to periplasm
   Paroxetine Mii Glucuronide [extracellular space] ⇌ Paroxetine Mii Glucuronide [periplasm]

884. Glucuronate transport in via proton symport Paroxetine Mii Glucuronide, periplasmatic
   H+ [periplasm] + Paroxetine Mii Glucuronide [periplasm] → H+ [cytosol] + Paroxetine Mii Glucuronide [cytosol]

885. beta-glucuronidase reaction product export Paroxetine Mii, periplasmatic
   Paroxetine Mii [cytosol] → Paroxetine Mii [periplasm]

886. Paroxetine Mii diffusion extracellular to periplasm
   Paroxetine Mii [extracellular space] ⇌ Paroxetine Mii [periplasm]

887. Paroxetine Mi Glucuronide diffusion extracellular to periplasm
   Paroxetine Mi Glucuronide [extracellular space] ⇌ Paroxetine Mi Glucuronide [periplasm]

888. Glucuronate transport in via proton symport Paroxetine Mi Glucuronide, periplasmatic
   H+ [periplasm] + Paroxetine Mi Glucuronide [periplasm] → H+ [cytosol] + Paroxetine Mi Glucuronide [cytosol]

889. beta-glucuronidase reaction product export Paroxetine Mi, periplasmatic
   Paroxetine Mi [cytosol] → Paroxetine Mi [periplasm]

890. Paroxetine Mi diffusion extracellular to periplasm
   Paroxetine Mi [extracellular space] ⇌ Paroxetine Mi [periplasm]

891. pitavastatin-glucuronide diffusion extracellular to periplasm
   pitavastatin-glucuronide [extracellular space] ⇌ pitavastatin-glucuronide [periplasm]

892. Glucuronate transport in via proton symport pitavastatin-glucuronide, periplasmatic
   H+ [periplasm] + pitavastatin-glucuronide [periplasm] → H+ [cytosol] + pitavastatin-glucuronide [cytosol]

893. beta-glucuronidase reaction product export pitavastatin, periplasmatic
   pitavastatin [cytosol] → pitavastatin [periplasm]

894. pitavastatin diffusion extracellular to periplasm
   pitavastatin [extracellular space] ⇌ pitavastatin [periplasm]

895. pravastatin glucuronide diffusion extracellular to periplasm
   pravastatin glucuronide [extracellular space] ⇌ pravastatin glucuronide [periplasm]

896. Glucuronate transport in via proton symport pravastatin glucuronide, periplasmatic
   H+ [periplasm] + pravastatin glucuronide [periplasm] → H+ [cytosol] + pravastatin glucuronide [cytosol]

897. beta-glucuronidase reaction product export pravastatin, periplasmatic
   pravastatin [cytosol] → pravastatin [periplasm]

898. pravastatin diffusion extracellular to periplasm
   pravastatin [extracellular space] ⇌ pravastatin [periplasm]

899. Pyridoxamine diffusion extracellular to periplasm
   Pyridoxamine [extracellular space] ⇌ Pyridoxamine [periplasm]

900. Pyridoxamine transport via ECF transporter, periplasmatic
   ATP [cytosol] + H2O [cytosol] + Pyridoxamine [periplasm] → ADP [cytosol] + H+ [cytosol] + phosphate [cytosol] + Pyridoxamine [cytosol]

901. Pyridoxine diffusion extracellular to periplasm
   Pyridoxine [extracellular space] ⇌ Pyridoxine [periplasm]

902. Pyridoxine transport via ECF transporter, periplasmatic
   ATP [cytosol] + H2O [cytosol] + Pyridoxine [periplasm] → ADP [cytosol] + H+ [cytosol] + phosphate [cytosol] + Pyridoxine [cytosol]

903. Pyridoxal diffusion extracellular to periplasm
   Pyridoxal [extracellular space] ⇌ Pyridoxal [periplasm]

904. Pyridoxal transport via ECF transporter, periplasmatic
   ATP [cytosol] + H2O [cytosol] + Pyridoxal [periplasm] → ADP [cytosol] + H+ [cytosol] + phosphate [cytosol] + Pyridoxal [cytosol]

905. Ubiquinone-8 diffusion extracellular to periplasm
   Ubiquinone-8 [extracellular space] ⇌ Ubiquinone-8 [periplasm]

906. Lactam N-Glucuronide Of R406 diffusion extracellular to periplasm
   Lactam N-Glucuronide Of R406 [extracellular space] ⇌ Lactam N-Glucuronide Of R406 [periplasm]

907. Glucuronate transport in via proton symport Lactam N-Glucuronide Of R406, periplasmatic
   H+ [periplasm] + Lactam N-Glucuronide Of R406 [periplasm] → H+ [cytosol] + Lactam N-Glucuronide Of R406 [cytosol]

908. beta-glucuronidase reaction product export R406, periplasmatic
   R406 [cytosol] → R406 [periplasm]

909. R406 diffusion extracellular to periplasm
   R406 [extracellular space] ⇌ R406 [periplasm]

910. Glucuronide R529 diffusion extracellular to periplasm
   Glucuronide R529 [extracellular space] ⇌ Glucuronide R529 [periplasm]

911. Glucuronate transport in via proton symport Glucuronide R529, periplasmatic
   H+ [periplasm] + Glucuronide R529 [periplasm] → H+ [cytosol] + Glucuronide R529 [cytosol]

912. beta-glucuronidase reaction product export R529, periplasmatic
   R529 [cytosol] → R529 [periplasm]

913. R529 diffusion extracellular to periplasm
   R529 [extracellular space] ⇌ R529 [periplasm]

914. R788 (Fostamatinib) diffusion extracellular to periplasm
   R788 (Fostamatinib) [extracellular space] ⇌ R788 (Fostamatinib) [periplasm]

915. regorafenib-N-?î?Ö-glucuronide diffusion extracellular to periplasm
   regorafenib-N-ß-glucuronide [extracellular space] ⇌ regorafenib-N-ß-glucuronide [periplasm]

916. Glucuronate transport in via proton symport regorafenib-glucuronide, periplasmatic
   H+ [periplasm] + regorafenib-N-ß-glucuronide [periplasm] → H+ [cytosol] + regorafenib-N-ß-glucuronide [cytosol]

917. beta-glucuronidase reaction product export regorafenib, periplasmatic
   Regorafenib [cytosol] → Regorafenib [periplasm]

918. Regorafenib diffusion extracellular to periplasm
   Regorafenib [extracellular space] ⇌ Regorafenib [periplasm]

919. Repaglinide Acyl-Beta-D-Glucuronide diffusion extracellular to periplasm
   Repaglinide Acyl-Beta-D-Glucuronide [extracellular space] ⇌ Repaglinide Acyl-Beta-D-Glucuronide [periplasm]

920. Glucuronate transport in via proton symport Repaglinide Acyl-Beta-D-Glucuronide, periplasmatic
   H+ [periplasm] + Repaglinide Acyl-Beta-D-Glucuronide [periplasm] → H+ [cytosol] + Repaglinide Acyl-Beta-D-Glucuronide [cytosol]

921. beta-glucuronidase reaction product export Repaglinide, periplasmatic
   Repaglinide [cytosol] → Repaglinide [periplasm]

922. Repaglinide diffusion extracellular to periplasm
   Repaglinide [extracellular space] ⇌ Repaglinide [periplasm]

923. Riboflavin diffusion extracellular to periplasm
   Riboflavin [extracellular space] ⇌ Riboflavin [periplasm]

924. riboflavin transport in via proton symport reversible, periplasmatic
   H+ [periplasm] + Riboflavin [periplasm] ⇌ H+ [cytosol] + Riboflavin [cytosol]

925. D-ribose diffusion extracellular to periplasm
   D-ribose [extracellular space] ⇌ D-ribose [periplasm]

926. D-ribose transport via ABC system, periplasmatic, EC 3.6.3.17
   ATP [cytosol] + H2O [cytosol] + D-ribose [periplasm] → ADP [cytosol] + H+ [cytosol] + phosphate [cytosol] + D-ribose [cytosol]

927. D-ribose transport out via ABC system, periplasmatic
   ATP [cytosol] + H2O [cytosol] + D-ribose [cytosol] → ADP [cytosol] + H+ [cytosol] + phosphate [cytosol] + D-ribose [periplasm]

928. L-Rhamnose diffusion extracellular to periplasm
   L-Rhamnose [extracellular space] ⇌ L-Rhamnose [periplasm]

929. L-rhamnose transport via proton symport, periplasmatic
   H+ [periplasm] + L-Rhamnose [periplasm] ⇌ H+ [cytosol] + L-Rhamnose [cytosol]